One subsystem of blankName (saracardoso/Metabolic_Models), a genome-scale metabolic model of Homo sapiens: 15 reactions and 45 genes.

reaction | equation | compartment | EC | gene rule | PMID
MAR04658 | 5-formiminotetrahydrofolate + glutamate -> H+ + N-formimino-L-glutamate + THF | cytosol | 2.1.2.5 | FTCD | 10773664, 13672973, 14697341, 15272307, 7050870, 9677387 Closed in the default model.
Formation of homocarnosine | 4-aminobutyrate + ATP + histidine -> AMP + H+ + homocarnosine + PPi | cytosol | 6.3.2.11 | CARNS1 | 448355, 487087 Closed in the default model.
Hydrolysis of homocarnosine | H2O + homocarnosine -> 4-aminobutyrate + histidine | cytosol | 3.4.13.18, 3.4.13.20 | CNDP2 or CNDP1 | 2334521, 4026801 Closed in the default model.
MAR04428 | H+ + histidine -> CO2 + histamine | cytosol | 4.1.1.22, 4.1.1.28 | DDC or HDC | 11513473, 6778871
MAR04429 | histamine + SAM -> H+ + N-methylhistamine + SAH | cytosol | 2.1.1.8 | HNMT | -
MAR04430 | H2O + N-methylhistamine + O2 -> H+ + H2O2 + methylimidazole-acetaldehyde + NH3 | cytosol | 1.4.3.4 | AOC1 or MAOB or AOC3 or AOC2 or MAOA | -
MAR04431 | H2O + methylimidazole-acetaldehyde + NAD+ -> 2 H+ + methylimidazoleacetic acid + NADH | cytosol | 1.2.1.5 | ALDH3B1 or ALDH3A1 or ALDH3B2 or ALDH1A3 | -
MAR08783 | H2O + histamine + O2 -> H+ + H2O2 + imidazole-4-acetaldehyde + NH3 | cytosol | 1.4.3.6, 1.4.3.21, 1.4.3.22 | AOC1 or AOC3 or AOC2 | -
MAR08784 | H2O + imidazole-4-acetaldehyde + NAD+ -> 2 H+ + imidazole-4-acetate + NADH | cytosol | 1.2.1.3 | ALDH3A2 or ALDH2 or ALDH1B1 or ALDH9A1 or ALDH7A1 | -
MAR04437 | histidine -> H+ + NH3 + urocanate | cytosol | 4.3.1.3 | HAL | 9432011
MAR04712 | H2O + urocanate -> 4-imidazolone-5-propanoate | cytosol | 4.2.1.49 | UROC1 | 14702039 Closed in the default model.
MAR04660 | 4-imidazolone-5-propanoate + H2O -> H+ + N-formimino-L-glutamate | cytosol | 3.5.2.7 | AMDHD1 | 13739526, 13914653 Closed in the default model.
Formation of Methyl-Histidine | histidine + SAM <-> H+ + SAH + 3-Methylhistidine | cytosol | 2.1.1.- | - | 21962087
MAR05338 | acetyl-CoA + S-[2-carboxy-1-(1H-imidazol-4-yl)ethyl]-L-cysteine -> CoA + H+ + N-acetyl-S-[2-carboxy-1-(1H-imidazol-4-yl)ethyl]-L-cysteine | cytosol | 2.3.1.199 | ELOVL5 or ELOVL1 or ELOVL4 or ELOVL3 or ELOVL7 or ELOVL6 or ELOVL2 | 8898873, 11669511 Closed in the default model.
MAR05339 | H2O + N-acetyl-S-[2-carboxy-1-(1H-imidazol-4-yl)ethyl]-L-cysteine -> acetate + S-[2-carboxy-1-(1H-imidazol-4-yl)ethyl]-L-cysteine | cytosol | 3.5.1.- | SIRT2 or SIRT6 or ACER3 or SIRT1 or SIRT5 or OARD1 or ACY3 or MACROD1 or NAAA or SIRT3 or NTAQ1 or NTAN1 or MACROD2 or SIRT7 | 11669511, 8898873 Closed in the default model.

Genes: CARNS1, CNDP2, CNDP1, DDC, HDC, HNMT, AOC1, MAOB, AOC3, AOC2, MAOA, ALDH3B1, ALDH3A1, ALDH3B2, ALDH1A3, HAL, FTCD, AMDHD1, UROC1, ELOVL5, ELOVL1, ELOVL4, ELOVL3, ELOVL7, ELOVL6, ELOVL2, SIRT2, SIRT6, ACER3, SIRT1, SIRT5, OARD1, ACY3, MACROD1, NAAA, SIRT3, NTAQ1, NTAN1, MACROD2, SIRT7, ALDH3A2, ALDH2, ALDH1B1, ALDH9A1, ALDH7A1

Subsystem: Histidine metabolism